# Cardiolipin Biosynthesis CL(12:0(3-OH)/i-19:0/12:0(3-OH)/i-19:0) (SMP0672050)

Organism: actinobacillus succinogenes 130Z
Category: Metabolite Pathway / Metabolic
Propagated by homology from SMP0641380

## Description
Phospholipids are membrane components in E. coli. The major phospholipids of E. coli are phosphatidylethanolamine, phosphatidylglycerol, and cardiolipin. All phospholipids contain sn-glycerol-3-phosphate esterified with fatty acids at the sn-1 and sn-2 positions. The reaction starts from a glycerone phosphate (dihydroxyacetone phosphate) produced in glycolysis. The glycerone phosphate is transformed into an sn-glycerol 3-phosphate (glycerol 3 phosphate) by NADPH-driven glycerol-3-phosphate dehydrogenase. sn-Glycerol 3-phosphate is transformed to a 1-acyl-sn-glycerol 3-phosphate (lysophosphatidic acid). This can be achieved by an sn-glycerol-3-phosphate acyltransferase that interacts either with a long-chain acyl-CoA or with an acyl-[acp]. The 1-acyl-sn-glycerol 3-phosphate is transformed into a 1,2-diacyl-sn-glycerol 3-phosphate (phosphatidic acid) through a 1-acylglycerol-3-phosphate O-acyltransferase. This compound is then converted into a CPD-diacylglycerol through a CTP phosphatidate cytididyltransferase. CPD-diacylglycerol can be transformed either into an L-1-phosphatidylserine or an L-1-phosphatidylglycerol-phosphate through a phosphatidylserine synthase or a phosphatidylglycerophosphate synthase, respectively. The L-1-phosphatidylserine transforms into L-1-phosphatidylethanolamine through a phosphatidylserine decarboxylase. On the other hand, L-1-phosphatidylglycerol-phosphate gets transformed into an L-1-phosphatidyl-glycerol through a phosphatidylglycerophosphatase. These 2 products combine to produce a cardiolipin and an ethanolamine. The L-1 phosphatidyl-glycerol can also interact with cardiolipin synthase resulting in a glycerol and a cardiolipin.